Alternate Carbon and Nitrogen source, D Amino acids Metabolism in an organism or community that the file does not name
Subsystem of SRR9274844.asm1 (Gibbons-Lab/2021_microbiome_course_data), a genome-scale metabolic model of an organism or community that the file does not name. It holds 9 reactions and 2 genes.
The model file names no subsystems; reactions are grouped by the subsystem or pathway that their identifiers have in BiGG, VMH, KEGG or MetaCyc, so a group may be only a fragment of its pathway.

- FAD + H2O + D Valine + 2 H+ → 3-Methyl-2-oxobutanoate + FADH2 + Ammonium in the cytosol. D Amino acid dehydrogenase  val D, encoded by k141_1615_11.
- D-Arginine + FAD + H2O → 2-Oxoarginine + FADH2 + Ammonium in the cytosol. D Amino acid dehydrogenase  arg D, encoded by k141_1615_11.
- FAD + H2O + D-Ornithine → 5-Amino-2-oxopentanoate + FADH2 + Ammonium in the cytosol. D Amino acid dehydrogenase  orn D, encoded by k141_1615_11.
- FAD + D-Proline → 1-Pyrroline-2-carboxylate + FADH2 in the cytosol. D Amino acid dehydrogenase  pro D, encoded by k141_1615_11.
- 1-Pyrroline-2-carboxylate + 2 H+ + NADPH → NADP+ + L-Proline in the cytosol. Delta1 piperideine 2 carboxylate reductase, no gene assigned.
- FAD + H2O + D-Serine → FADH2 + Hydroxypyruvate + Ammonium in the cytosol. D Amino acid dehydrogenase  ser D, encoded by k141_1615_11.
- L-Cysteine ⇌ D-Cysteine in the cytosol. Cysteine racemase, encoded by k141_944_9.
- L-Methionine ⇌ D-Methionine in the cytosol. Methionine racemase, encoded by k141_944_9.
- FAD + H2O + D-Methionine → 2-keto-4-methylthiobutyrate + FADH2 + Ammonium in the cytosol. D Amino acid dehydrogenase  D met, encoded by k141_1615_11.